One subsystem of bin86.mdl (vicru93/Community-scale-metabolic-modelling-in-AD), a genome-scale metabolic model of an organism or community that the file does not name: 4 reactions and 2 genes.
The model file names no subsystems; reactions are grouped by the subsystem or pathway that their identifiers have in BiGG, VMH, KEGG or MetaCyc, so a group may be only a fragment of its pathway.

1. cobalt (Co+2) transport via diffusion (extracellular to periplasm)
   Co2+ [cytosol] <=> Co2+ [extracellular space]
   Genes: bin86.fa_assembly.RAST.CDS.1670 and bin86.fa_assembly.RAST.CDS.1670_mRNA
   Rhea 32780; MetaNetX MNXR96821

2. h2s transport (periplasm)
   H2S [cytosol] <=> H2S [extracellular space]
   MetaNetX MNXR100494

3. sulfite transport via diffusion (extracellular to periplasm)
   Sulfite [cytosol] <=> Sulfite [extracellular space]
   MetaNetX MNXR104460

4. thiosulfate transport via diffusion (extracellular to periplasm)
   H2S2O3 [cytosol] <=> H2S2O3 [extracellular space]
   MetaNetX MNXR104966

Genes: bin86.fa_assembly.RAST.CDS.1670, bin86.fa_assembly.RAST.CDS.1670_mRNA

Subsystem: Transport, Outer Membrane Porin